SRR9220620.asm1 (Gibbons-Lab/2021_microbiome_course_data): Folate biosynthesis
Organism: an organism or community that the file does not name
5 reactions and 5 genes.
The model file names no subsystems; reactions are grouped by the subsystem or pathway that their identifiers have in BiGG, VMH, KEGG or MetaCyc, so a group may be only a fragment of its pathway.

1. Dihydrofolate:NAD+ oxidoreductase (DHFOR), EC 1.5.1.3
   Folate + H+ + NADH => 7,8-Dihydrofolate + NAD+  (cytosol)
   Genes: k141_107_63 or k141_114_33

2. Dihydroneopterin aldolase (DHNPA_1)
   Dihydroneopterin => 2 Amino 4 hydroxy 6 hydroxymethyl 7 8 dihydropteridine + Glycolaldehyde  (cytosol)
   Genes: k141_114_122 or k141_79_21

3. Dihydropteroate synthase (DHPS)
   2 Amino 4 hydroxy 6 hydroxymethyl 7 8 dihydropteridine + 4-Aminobenzoate => Dihydropteroate + H2O  (cytosol)
   Genes: k141_83_91

4. 5,6,7,8-Tetrahydrofolate:NAD+ oxidoreductase (THFOR1), EC 1.5.1.3
   Folate + 2 H+ + 2 NADH => 2 NAD+ + 5,6,7,8-Tetrahydrofolate  (cytosol)
   Genes: k141_107_63 or k141_114_33

5. 5,6,7,8-Tetrahydrofolate:NADP+ oxidoreductase (THFOR2), EC 1.5.1.3
   Folate + 2 H+ + 2 NADPH => 2 NADP+ + 5,6,7,8-Tetrahydrofolate  (cytosol)
   Genes: k141_107_63 or k141_114_33

Genes: k141_107_63, k141_114_33, k141_114_122, k141_79_21, k141_83_91